A KEGG organism pathway
Organism: Burkholderia oklahomensis EO147 (Prokaryotes > Bacteria > Betaproteobacteria > Burkholderia) (part 3 of 3)
Projected from a reference pathway through KEGG orthologs, so not all of it need apply to this organism.

Further reactions:
* 2,4,6/3,5-Pentahydroxycyclohexanone <=> 3D-3,5/4-Trihydroxycyclohexane-1,2-dione. 2,4,6/3,5-Pentahydroxycyclohexanone <=> 3D-3,5/4-Trihydroxycyclohexane-1,2-dione + H2O (R02782, EC 4.2.1.44). Catalysed by inosose dehydratase: DM82_946.
* 3D-3,5/4-Trihydroxycyclohexane-1,2-dione <=> 5-Deoxy-D-glucuronate. 3D-3,5/4-Trihydroxycyclohexane-1,2-dione + H2O <=> 5-Deoxy-D-glucuronate (R08603, EC 3.7.1.22). Catalysed by 3D-(3,5/4)-trihydroxycyclohexane-1,2-dione acylhydrolase (decyclizing): DM82_947.
* 5-Deoxy-D-glucuronate <=> 2-Deoxy-5-keto-D-gluconic acid (R08503, EC 5.3.1.30). Catalysed by 5-deoxy-glucuronate isomerase: DM82_945.
* 2-Deoxy-5-keto-D-gluconic acid <=> 2-Deoxy-5-keto-D-gluconic acid 6-phosphate. 2-Deoxy-5-keto-D-gluconic acid + ATP <=> 2-Deoxy-5-keto-D-gluconic acid 6-phosphate + ADP (R05661, EC 2.7.1.92). Catalysed by 5-dehydro-2-deoxygluconokinase: DM82_948.
* Benzoyl phosphate <=> Benzoate. Benzoyl phosphate + H2O <=> Benzoate + Orthophosphate (R01421, EC 3.6.1.7). Catalysed by acylphosphatase: acyP (DM82_4153).
* Cholesterol <=> Cholest-4-en-3-one. Cholesterol + Oxygen <=> Cholest-4-en-3-one + Hydrogen peroxide (R01459, EC 1.1.3.6). Catalysed by cholesterol oxidase: DM82_4050.
* Pyridoxamine <=> Pyridoxal. Pyridoxamine + H2O + Oxygen <=> Pyridoxal + Ammonia + Hydrogen peroxide (R01710, EC 1.4.3.5). Catalysed by pyridoxamine 5'-phosphate oxidase: pdxH (DM82_243).
* Pyridoxine <=> Pyridoxal. Pyridoxine + Oxygen <=> Pyridoxal + Hydrogen peroxide (R01711, EC 1.4.3.5). Catalysed by pyridoxamine 5'-phosphate oxidase: pdxH.
* L-Homoserine <=> O-Phospho-L-homoserine. ATP + L-Homoserine <=> ADP + O-Phospho-L-homoserine (R01771, EC 2.7.1.39). Catalysed by homoserine kinase type II: thrB (DM82_6050).
* O-Phospho-L-homoserine <=> L-Threonine. O-Phospho-L-homoserine + H2O <=> L-Threonine + Orthophosphate (R01466, EC 4.2.3.1). Catalysed by threonine synthase: thrC (DM82_1534).
* L-Threonine <=> Glycine. L-Threonine <=> Glycine + Acetaldehyde (R00751, EC 4.1.2.48). Catalysed by threonine aldolase: ltaE (DM82_4241), ltaA (DM82_5239).
* L-Homoserine <=> L-Aspartate 4-semialdehyde. L-Homoserine + NAD+ <=> L-Aspartate 4-semialdehyde + NADH + H+ (R01773, EC 1.1.1.3). Catalysed by homoserine dehydrogenase: DM82_1535.
* L-Homoserine <=> L-Aspartate 4-semialdehyde. L-Homoserine + NADP+ <=> L-Aspartate 4-semialdehyde + NADPH + H+ (R01775, EC 1.1.1.3). Catalysed by homoserine dehydrogenase: DM82_1535.
* L-Homoserine <=> O-Succinyl-L-homoserine. Succinyl-CoA + L-Homoserine <=> CoA + O-Succinyl-L-homoserine (R01777, EC 2.3.1.46). Catalysed by homoserine O-acetyltransferase/O-succinyltransferase: metX (DM82_3382).
* 2,4-Diketo-3-deoxy-L-fuconate <=> (S)-Lactate. 2,4-Diketo-3-deoxy-L-fuconate + H2O <=> (S)-Lactate + Pyruvate (R10691, EC 3.7.1.26). Catalysed by 2,4-didehydro-3-deoxy-L-rhamnonate hydrolase: DM82_4914.
* (4R,7R)-4-Isopropenyl-7-methyl-2-oxo-oxepanone <=> (3R)-6-Hydroxy-3-isopropenyl-heptanoate. (4R,7R)-4-Isopropenyl-7-methyl-2-oxo-oxepanone + H2O <=> (3R)-6-Hydroxy-3-isopropenyl-heptanoate (R06390, EC 3.1.1.83). Catalysed by epsilon-lactone hydrolase: DM82_52.
* Trimethylamine N-oxide <=> Trimethylamine. Trimethylamine + 2 Ferricytochrome c + H2O <=> Trimethylamine N-oxide + 2 Ferrocytochrome c + 2 H+ (R02560, EC 1.7.2.3). Catalysed by trimethylamine-N-oxide reductase (cytochrome c): dorA (DM82_5793).
* epsilon-Caprolactone <=> 6-Hydroxyhexanoic acid. epsilon-Caprolactone + H2O <=> 6-Hydroxyhexanoic acid (R03751, EC 3.1.1.17, 3.1.1.83). Catalysed by gluconolactonase: DM82_3919; epsilon-lactone hydrolase: DM82_52.
* 4-Hydroxyphenylacetate <=> 3,4-Dihydroxyphenylacetate. 4-Hydroxyphenylacetate + Oxygen + NADH + H+ <=> 3,4-Dihydroxyphenylacetate + NAD+ + H2O (R02698, EC 1.14.14.9). Catalysed by flavin reductase (NADH): hpaC (DM82_6338).
* N-Succinyl-LL-2,6-diaminoheptanedioate <=> LL-2,6-Diaminoheptanedioate. N-Succinyl-LL-2,6-diaminoheptanedioate + H2O <=> Succinate + LL-2,6-Diaminoheptanedioate (R02734, EC 3.5.1.18). Catalysed by succinyl-diaminopimelate desuccinylase: dapE (DM82_1755).
* LL-2,6-Diaminoheptanedioate <=> meso-2,6-Diaminoheptanedioate (R02735, EC 5.1.1.7). Catalysed by diaminopimelate epimerase: dapF (DM82_3396).
* meso-2,6-Diaminoheptanedioate <=> L-Lysine. meso-2,6-Diaminoheptanedioate <=> L-Lysine + CO2 (R00451, EC 4.1.1.20). Catalysed by diaminopimelate decarboxylase: lysA (DM82_2878), DM82_3700, DM82_4308.
* L-Fuculose 1-phosphate <=> (S)-Lactaldehyde + Glycerone phosphate. L-Fuculose 1-phosphate <=> Glycerone phosphate + (S)-Lactaldehyde (R02262, EC 4.1.2.17). Catalysed by L-fuculose-phosphate aldolase: DM82_341.
* D-Fructose <=> D-Fructose 1-phosphate. Protein N(pi)-phospho-L-histidine + D-Fructose <=> Protein histidine + D-Fructose 1-phosphate (R03232, EC 2.7.1.202). Catalysed by fructose PTS system EIIBC or EIIC component: fruA (DM82_5603).
* 2-Carboxy-2,5-dihydro-5-oxofuran-2-acetate <=> 3-Carboxy-cis,cis-muconate (R03307, EC 5.5.1.2). Catalysed by 3-carboxy-cis,cis-muconate cycloisomerase: pcaB (DM82_3909).
* 2-Carboxy-2,5-dihydro-5-oxofuran-2-acetate <=> 2-Oxo-2,3-dihydrofuran-5-acetate. 2-Carboxy-2,5-dihydro-5-oxofuran-2-acetate <=> 2-Oxo-2,3-dihydrofuran-5-acetate + CO2 (R03470, EC 4.1.1.44). Catalysed by 4-carboxymuconolactone decarboxylase: DM82_1523, pcaC (DM82_3907), DM82_3985, DM82_5108.
* D-Allose 6-phosphate <=> D-Allulose 6-phosphate (R09030, EC 5.3.1.6). Catalysed by ribose 5-phosphate isomerase B: rpiB.
* Geranoyl-CoA <=> 3-(4-Methylpent-3-en-1-yl)pent-2-enedioyl-CoA. ATP + Geranoyl-CoA + HCO3- <=> ADP + Orthophosphate + 3-(4-Methylpent-3-en-1-yl)pent-2-enedioyl-CoA (R03494, EC 6.4.1.5). Catalysed by geranyl-CoA carboxylase alpha subunit: DM82_6353; geranyl-CoA carboxylase beta subunit: DM82_6350.
* 3-(4-Methylpent-3-en-1-yl)pent-2-enedioyl-CoA <=> 3-Hydroxy-3-(4-methylpent-3-en-1-yl)glutaryl-CoA. 3-Hydroxy-3-(4-methylpent-3-en-1-yl)glutaryl-CoA <=> 3-(4-Methylpent-3-en-1-yl)pent-2-enedioyl-CoA + H2O (R03493, EC 4.2.1.57). Catalysed by isohexenylglutaconyl-CoA hydratase: DM82_6352.
* 3-Hydroxy-3-(4-methylpent-3-en-1-yl)glutaryl-CoA <=> 7-Methyl-3-oxo-6-octenoyl-CoA. 3-Hydroxy-3-(4-methylpent-3-en-1-yl)glutaryl-CoA <=> 7-Methyl-3-oxo-6-octenoyl-CoA + Acetate (R08090, EC 4.1.3.4). Catalysed by hydroxymethylglutaryl-CoA lyase: DM82_3554.
* 7-Methyl-3-oxo-6-octenoyl-CoA <=> 5-Methylhex-4-enoyl-CoA + Acetyl-CoA. 7-Methyl-3-oxo-6-octenoyl-CoA + CoA <=> 5-Methylhex-4-enoyl-CoA + Acetyl-CoA (R08091, EC 2.3.1.16). Catalysed by acetyl-CoA acyltransferase: DM82_1595, DM82_2719, DM82_78.
* (2E)-5-Methylhexa-2,4-dienoyl-CoA <=> 3-Hydroxy-5-methylhex-4-enoyl-CoA. (2E)-5-Methylhexa-2,4-dienoyl-CoA + H2O <=> 3-Hydroxy-5-methylhex-4-enoyl-CoA (R08093, EC 4.2.1.17). Catalysed by enoyl-CoA hydratase: DM82_2716; 3-hydroxyacyl-CoA dehydrogenase / enoyl-CoA hydratase / 3-hydroxybutyryl-CoA epimerase: DM82_3222.
* 3-Hydroxy-5-methylhex-4-enoyl-CoA <=> 5-Methyl-3-oxo-4-hexenoyl-CoA. 3-Hydroxy-5-methylhex-4-enoyl-CoA + NAD+ <=> 5-Methyl-3-oxo-4-hexenoyl-CoA + NADH + H+ (R08094, EC 1.1.1.35). Catalysed by 3-hydroxyacyl-CoA dehydrogenase / enoyl-CoA hydratase / 3-hydroxybutyryl-CoA epimerase: DM82_3222.
* 5-Methyl-3-oxo-4-hexenoyl-CoA <=> 3-Methylcrotonyl-CoA. 5-Methyl-3-oxo-4-hexenoyl-CoA + CoA <=> 3-Methylcrotonyl-CoA + Acetyl-CoA (R08095, EC 2.3.1.16). Catalysed by acetyl-CoA acyltransferase: DM82_1595, DM82_2719, DM82_78.
* 4-Hydroxyphenylglyoxylate <=> 4-Hydroxybenzaldehyde. 4-Hydroxyphenylglyoxylate <=> 4-Hydroxybenzaldehyde + CO2 (R02672, EC 4.1.1.7). Catalysed by benzoylformate decarboxylase: mdlC (DM82_231).
* 2-Aminoethylphosphonate <=> Phosphonoacetaldehyde. 2-Aminoethylphosphonate + Pyruvate <=> Phosphonoacetaldehyde + L-Alanine (R04152, EC 2.6.1.37). Catalysed by 2-aminoethylphosphonate-pyruvate transaminase: DM82_2523, phnW (DM82_4418), DM82_4609.
* O-Phospho-L-serine <=> 3-Phosphonooxypyruvate. O-Phospho-L-serine + 2-Oxoglutarate <=> 3-Phosphonooxypyruvate + L-Glutamate (R04173, EC 2.6.1.52). Catalysed by phosphoserine aminotransferase: serC (DM82_1807), serC (DM82_2144).
* 2,3,4,5-Tetrahydrodipicolinate <=> (2S,4S)-4-Hydroxy-2,3,4,5-tetrahydrodipicolinate. 2,3,4,5-Tetrahydrodipicolinate + NAD+ + H2O <=> (2S,4S)-4-Hydroxy-2,3,4,5-tetrahydrodipicolinate + NADH + H+ (R04198, EC 1.17.1.8). Catalysed by 4-hydroxy-tetrahydrodipicolinate reductase: dapB (DM82_2603).
* 2,3,4,5-Tetrahydrodipicolinate <=> (2S,4S)-4-Hydroxy-2,3,4,5-tetrahydrodipicolinate. 2,3,4,5-Tetrahydrodipicolinate + NADP+ + H2O <=> (2S,4S)-4-Hydroxy-2,3,4,5-tetrahydrodipicolinate + NADPH + H+ (R04199, EC 1.17.1.8). Catalysed by 4-hydroxy-tetrahydrodipicolinate reductase: dapB.
* 3-Chloro-cis,cis-muconate <=> Protoanemonin. 3-Chloro-cis,cis-muconate <=> Protoanemonin + Hydrochloric acid + CO2 (R05390, EC 5.5.1.1). Catalysed by muconate cycloisomerase: DM82_6180.
* Protoanemonin <=> cis-Acetylacrylate. Protoanemonin + H2O <=> cis-Acetylacrylate (R05510, EC 3.1.1.45). Catalysed by carboxymethylenebutenolidase: DM82_2988, DM82_6042.
* 2,3,4,5-Tetrahydrodipicolinate <=> N-Succinyl-2-L-amino-6-oxoheptanedioate. Succinyl-CoA + 2,3,4,5-Tetrahydrodipicolinate + H2O <=> CoA + N-Succinyl-2-L-amino-6-oxoheptanedioate (R04365, EC 2.3.1.117). Catalysed by 2,3,4,5-tetrahydropyridine-2,6-dicarboxylate N-succinyltransferase: dapD (DM82_1753).
* N-Succinyl-LL-2,6-diaminoheptanedioate <=> N-Succinyl-2-L-amino-6-oxoheptanedioate. N-Succinyl-LL-2,6-diaminoheptanedioate + 2-Oxoglutarate <=> N-Succinyl-2-L-amino-6-oxoheptanedioate + L-Glutamate (R04475, EC 2.6.1.17). Catalysed by acetylornithine/N-succinyldiaminopimelate aminotransferase: DM82_319; N-succinyldiaminopimelate aminotransferase: dapC (DM82_1752).
* cis-4-Carboxymethylenebut-2-en-4-olide <=> 2-Maleylacetate. cis-4-Carboxymethylenebut-2-en-4-olide + H2O <=> 2-Maleylacetate (R03893, EC 3.1.1.45). Catalysed by carboxymethylenebutenolidase: DM82_2988, DM82_6042.
* Chloroacetaldehyde <=> Chloroacetic acid. Chloroacetaldehyde + NAD+ + H2O <=> Chloroacetic acid + NADH + H+ (R05286, EC 1.2.1.3). Catalysed by aldehyde dehydrogenase (NAD+): DM82_1437, DM82_450.
* Chloroacetic acid <=> Glycolate. Chloroacetic acid + H2O <=> Glycolate + Hydrochloric acid (R05287, EC 3.8.1.2, 3.8.1.3). Catalysed by 2-haloacid dehalogenase: dehII (DM82_1775), DM82_2746, dehII (DM82_6158); haloacetate dehalogenase: DM82_3549, DM82_4892.
* 4-Methylmuconolactone <=> 3-Methyl-cis,cis-hexadienedioate (R05300, EC 5.5.1.1). Catalysed by muconate cycloisomerase: DM82_6180.
* trans-3-Chloro-2-propene-1-ol <=> trans-3-Chloroallyl aldehyde. trans-3-Chloro-2-propene-1-ol + NAD+ <=> trans-3-Chloroallyl aldehyde + NADH + H+ (R05233, EC 1.1.1.1). Catalysed by S-(hydroxymethyl)glutathione dehydrogenase / alcohol dehydrogenase: DM82_212; alcohol dehydrogenase, propanol-preferring: DM82_6209, DM82_6236.
* trans-3-Chloroallyl aldehyde <=> trans-3-Chloroacrylic acid. trans-3-Chloroallyl aldehyde + H2O <=> trans-3-Chloroacrylic acid + 2 H+ (R05237, EC 1.2.1.3). Catalysed by aldehyde dehydrogenase (NAD+): DM82_1437, DM82_450.
* cis-3-Chloro-2-propene-1-ol <=> cis-3-Chloroallyl aldehyde. cis-3-Chloro-2-propene-1-ol + NAD+ <=> cis-3-Chloroallyl aldehyde + NADH + H+ (R05234, EC 1.1.1.1). Catalysed by S-(hydroxymethyl)glutathione dehydrogenase / alcohol dehydrogenase: DM82_212; alcohol dehydrogenase, propanol-preferring: DM82_6209, DM82_6236.
* cis-3-Chloroallyl aldehyde <=> cis-3-Chloroacrylic acid. cis-3-Chloroallyl aldehyde + H2O <=> cis-3-Chloroacrylic acid + 2 H+ (R05238, EC 1.2.1.3). Catalysed by aldehyde dehydrogenase (NAD+): DM82_1437, DM82_450.
* Phenylacetaldehyde <=> Phenylacetic acid. Phenylacetaldehyde + NAD+ + H2O <=> Phenylacetic acid + NADH + H+ (R02536, EC 1.2.1.39). Catalysed by phenylacetaldehyde dehydrogenase: DM82_3209, feaB (DM82_5041), DM82_6324.
* Benzoylacetyl-CoA <=> Benzoyl-CoA. Benzoylacetyl-CoA + CoA <=> Benzoyl-CoA + Acetyl-CoA (R05506, EC 2.3.1.16). Catalysed by acetyl-CoA acyltransferase: DM82_1595, DM82_2719, DM82_78.
* 3-(3-Hydroxyphenyl)propanoic acid <=> 3-(2,3-Dihydroxyphenyl)propanoate. 3-(3-Hydroxyphenyl)propanoic acid + Oxygen + NADH + H+ <=> 3-(2,3-Dihydroxyphenyl)propanoate + H2O + NAD+ (R06786, EC 1.14.13.127). Catalysed by 3-(3-hydroxy-phenyl)propionate hydroxylase: DM82_1354, DM82_2409.
* Phenylpropanoate <=> cis-3-(Carboxy-ethyl)-3,5-cyclo-hexadiene-1,2-diol. Phenylpropanoate + Oxygen + NADH + H+ <=> cis-3-(Carboxy-ethyl)-3,5-cyclo-hexadiene-1,2-diol + NAD+ (R06782, EC 1.14.12.19). Catalysed by 3-phenylpropionate/trans-cinnamate dioxygenase ferredoxin reductase component: DM82_5079; 3-phenylpropionate/trans-cinnamate dioxygenase ferredoxin component: DM82_5067.
* 4-Chlorocatechol <=> 3-Chloro-cis,cis-muconate. 4-Chlorocatechol + Oxygen <=> 3-Chloro-cis,cis-muconate (R04258, EC 1.13.11.1). Catalysed by catechol 1,2-dioxygenase: catA.
* cis-2-Chloro-4-carboxymethylenebut-2-en-1,4-olide <=> 2-Chloromaleylacetate. cis-2-Chloro-4-carboxymethylenebut-2-en-1,4-olide + H2O <=> 2-Chloromaleylacetate (R05511, EC 3.1.1.45). Catalysed by carboxymethylenebutenolidase: DM82_2988, DM82_6042.
* trans-4-Carboxymethylenebut-2-en-4-olide <=> 2-Maleylacetate. trans-4-Carboxymethylenebut-2-en-4-olide + H2O <=> 2-Maleylacetate (R06838, EC 3.1.1.45). Catalysed by carboxymethylenebutenolidase: DM82_2988, DM82_6042.
* Biuret <=> Urea-1-carboxylate. Biuret + H2O <=> Urea-1-carboxylate + Ammonia (R05563, EC 3.5.1.84). Catalysed by biuret amidohydrolase: DM82_6199.
* Ferulate <=> Feruloyl-CoA. Ferulate + CoA + ATP <=> Feruloyl-CoA + Products of ATP breakdown (R05744, EC 6.2.1.34). Catalysed by trans-feruloyl-CoA synthase: DM82_3111.
* N-Cyclohexylformamide <=> Cyclohexyl isocyanide. N-Cyclohexylformamide <=> Cyclohexyl isocyanide + H2O (R05771, EC 4.2.1.103). Catalysed by cyclohexyl-isocyanide hydratase: DM82_6139.
* (4S,7R)-4-Isopropenyl-7-methyl-2-oxo-oxepanone <=> (3S)-6-Hydroxy-3-isopropenyl-heptanoate. (4S,7R)-4-Isopropenyl-7-methyl-2-oxo-oxepanone + H2O <=> (3S)-6-Hydroxy-3-isopropenyl-heptanoate (R06392, EC 3.1.1.83). Catalysed by epsilon-lactone hydrolase: DM82_52.
* 2,5-Dichloro-carboxymethylenebut-2-en-4-olide <=> 2,5-Dichloro-4-oxohex-2-enedioate. 2,5-Dichloro-carboxymethylenebut-2-en-4-olide + H2O <=> 2,5-Dichloro-4-oxohex-2-enedioate (R06835, EC 3.1.1.45). Catalysed by carboxymethylenebutenolidase: DM82_2988, DM82_6042.
* 4-Hydroxyphenacyl alcohol <=> 4-Hydroxybenzoate. 4-Hydroxyphenacyl alcohol + Oxygen <=> 4-Hydroxybenzoate + Formate (R01305, EC 1.13.11.41). Catalysed by 2,4'-dihydroxyacetophenone dioxygenase: DM82_4840.
* 1-Hydroxymethylnaphthalene <=> 1-Naphthaldehyde. 1-Hydroxymethylnaphthalene + NAD+ <=> 1-Naphthaldehyde + NADH + H+ (R06917, EC 1.1.1.1). Catalysed by S-(hydroxymethyl)glutathione dehydrogenase / alcohol dehydrogenase: DM82_212; alcohol dehydrogenase, propanol-preferring: DM82_6209, DM82_6236.
* (2-Naphthyl)methanol <=> 2-Naphthaldehyde. (2-Naphthyl)methanol + NAD+ <=> 2-Naphthaldehyde + NADH + H+ (R06927, EC 1.1.1.1). Catalysed by S-(hydroxymethyl)glutathione dehydrogenase / alcohol dehydrogenase: DM82_212; alcohol dehydrogenase, propanol-preferring: DM82_6209, DM82_6236.
* 2-Phenylacetamide <=> Phenylacetic acid. 2-Phenylacetamide + H2O <=> Phenylacetic acid + Ammonia (R02540, EC 3.5.1.4). Catalysed by amidase: DM82_2989, pam, DM82_5084, DM82_5337, amiE, DM82_594, DM82_6334.
* alpha-Oxo-benzeneacetic acid <=> Benzaldehyde. alpha-Oxo-benzeneacetic acid <=> Benzaldehyde + CO2 (R01764, EC 4.1.1.7). Catalysed by benzoylformate decarboxylase: mdlC.
* Thiobenzamide <=> Thiobenzamide S-oxide. Thiobenzamide + Oxygen + NADPH + H+ <=> Thiobenzamide S-oxide + NADP+ + H2O (R07836, EC 1.14.13.-). Catalysed by monooxygenase: ethA (DM82_6261).
* Thiobenzamide S-oxide <=> Thiobenzamide S,S-dioxide. Thiobenzamide S-oxide + NADPH + H+ + Oxygen <=> Thiobenzamide S,S-dioxide + NADP+ + H2O (R07837, EC 1.14.13.-). Catalysed by monooxygenase: ethA.
* Benzamide <=> Benzoate. Benzamide + H2O <=> Benzoate + Ammonia (R05590, EC 3.5.1.4). Catalysed by amidase: DM82_2989, pam, DM82_5084, DM82_5337, amiE, DM82_594, DM82_6334.
* Trinitrotoluene <=> 4-Hydroxylamino-2,6-dinitrotoluene. Trinitrotoluene + 2 NADPH + 2 H+ <=> 4-Hydroxylamino-2,6-dinitrotoluene + 2 NADP+ + H2O (R08014, EC 1.-.-.-). Catalysed by N-ethylmaleimide reductase: DM82_1632, DM82_4523, DM82_6091.
* Trinitrotoluene <=> 4-Hydroxylamino-2,6-dinitrotoluene. Trinitrotoluene + 2 NADH + 2 H+ <=> 4-Hydroxylamino-2,6-dinitrotoluene + 2 NAD+ + H2O (R08017, EC 1.-.-.-). Catalysed by N-ethylmaleimide reductase: DM82_1632, DM82_4523, DM82_6091.
* Trinitrotoluene <=> 2-Hydroxylamino-4,6-dinitrotoluene. Trinitrotoluene + 2 NADH + 2 H+ <=> 2-Hydroxylamino-4,6-dinitrotoluene + 2 NAD+ + H2O (R08042, EC 1.-.-.-). Catalysed by N-ethylmaleimide reductase: DM82_1632, DM82_4523, DM82_6091.
* Links (R)-(+)-Citronellal and Citronellate. (R)-(+)-Citronellal + NAD+ + H2O <=> Citronellate + NADH + H+ (R08087, EC 1.2.1.-). Catalysed by citronellol/citronellal dehydrogenase: DM82_6349; citronellol/citronellal dehydrogenase: DM82_6348.
* Citronellyl-CoA <=> Geranoyl-CoA. Citronellyl-CoA + Acceptor <=> Geranoyl-CoA + Reduced acceptor (R08089, EC 1.3.99.-). Catalysed by citronellyl-CoA dehydrogenase: DM82_6351.
* Links (S)-(-)-Citronellal and Citronellate. (S)-(-)-Citronellal + NAD+ + H2O <=> Citronellate + NADH + H+ (R08096, EC 1.2.1.-). Catalysed by citronellol/citronellal dehydrogenase: DM82_6349; citronellol/citronellal dehydrogenase: DM82_6348.
* 2-Fluorobenzoate <=> 2-Fluorocyclohexadiene-cis,cis-1,2-diol-1-carboxylate. 2-Fluorobenzoate + NADH + H+ + Oxygen <=> 2-Fluorocyclohexadiene-cis,cis-1,2-diol-1-carboxylate + NAD+ (R08100, EC 1.14.12.10). Catalysed by benzoate/toluate 1,2-dioxygenase subunit alpha: benA; benzoate/toluate 1,2-dioxygenase subunit beta: benB; benzoate/toluate 1,2-dioxygenase reductase component: benC.
* 2-Fluorobenzoate <=> 6-Fluorocyclohexadiene-cis,cis-1,2-diol-1-carboxylate. 2-Fluorobenzoate + NADH + H+ + Oxygen <=> 6-Fluorocyclohexadiene-cis,cis-1,2-diol-1-carboxylate + NAD+ (R08101, EC 1.14.12.10). Catalysed by benzoate/toluate 1,2-dioxygenase subunit alpha: benA; benzoate/toluate 1,2-dioxygenase subunit beta: benB; benzoate/toluate 1,2-dioxygenase reductase component: benC.
* 3-Fluorocatechol <=> 2-Fluoro-cis,cis-muconate. 3-Fluorocatechol + Oxygen <=> 2-Fluoro-cis,cis-muconate (R08114, EC 1.13.11.1). Catalysed by catechol 1,2-dioxygenase: catA.
* 5-Fluoromuconolactone <=> 2-Maleylacetate. 5-Fluoromuconolactone + H2O <=> 2-Maleylacetate + Hydrofluoric acid (R08120, EC 3.1.1.45). Catalysed by carboxymethylenebutenolidase: DM82_2988, DM82_6042.
* 4-Fluorocatechol <=> 3-Fluoro-cis,cis-muconate. 4-Fluorocatechol + Oxygen <=> 3-Fluoro-cis,cis-muconate (R08115, EC 1.13.11.1). Catalysed by catechol 1,2-dioxygenase: catA.
* 3-Fluoro-cis,cis-muconate <=> 4-Fluoromuconolactone (R08116, EC 5.5.1.1). Catalysed by muconate cycloisomerase: DM82_6180.
* 4-Fluoromuconolactone <=> 2-Maleylacetate. 4-Fluoromuconolactone + H2O <=> 2-Maleylacetate + Hydrofluoric acid (R08121, EC 3.1.1.45). Catalysed by carboxymethylenebutenolidase: DM82_2988, DM82_6042.
* 3-Fluorobenzoate <=> 3-Fluorocyclohexadiene-cis,cis-1,2-diol-1-carboxylate. 3-Fluorobenzoate + NADH + Oxygen + H+ <=> 3-Fluorocyclohexadiene-cis,cis-1,2-diol-1-carboxylate + NAD+ (R08108, EC 1.14.12.10). Catalysed by benzoate/toluate 1,2-dioxygenase subunit alpha: benA; benzoate/toluate 1,2-dioxygenase subunit beta: benB; benzoate/toluate 1,2-dioxygenase reductase component: benC.
* 3-Fluorocyclohexadiene-cis,cis-1,2-diol-1-carboxylate <=> 3-Fluorocatechol. 3-Fluorocyclohexadiene-cis,cis-1,2-diol-1-carboxylate + NAD+ <=> 3-Fluorocatechol + NADH + CO2 + H+ (R08111, EC 1.3.1.25). Catalysed by dihydroxycyclohexadiene carboxylate dehydrogenase: DM82_6196.
* 3-Fluorobenzoate <=> 5-Fluorocyclohexadiene-cis,cis-1,2-diol-1-carboxylate. 3-Fluorobenzoate + NADH + H+ + Oxygen <=> 5-Fluorocyclohexadiene-cis,cis-1,2-diol-1-carboxylate + NAD+ (R08109, EC 1.14.12.10). Catalysed by benzoate/toluate 1,2-dioxygenase subunit alpha: benA; benzoate/toluate 1,2-dioxygenase subunit beta: benB; benzoate/toluate 1,2-dioxygenase reductase component: benC.
* 5-Fluorocyclohexadiene-cis,cis-1,2-diol-1-carboxylate <=> 4-Fluorocatechol. 5-Fluorocyclohexadiene-cis,cis-1,2-diol-1-carboxylate + NAD+ <=> 4-Fluorocatechol + NADH + CO2 + H+ (R08112, EC 1.3.1.25). Catalysed by dihydroxycyclohexadiene carboxylate dehydrogenase: DM82_6196.
* 4-Fluorobenzoate <=> 4-Fluorocyclohexadiene-cis,cis-1,2-diol-1-carboxylate. 4-Fluorobenzoate + NADH + H+ + Oxygen <=> 4-Fluorocyclohexadiene-cis,cis-1,2-diol-1-carboxylate + NAD+ (R08110, EC 1.14.12.10). Catalysed by benzoate/toluate 1,2-dioxygenase subunit alpha: benA; benzoate/toluate 1,2-dioxygenase subunit beta: benB; benzoate/toluate 1,2-dioxygenase reductase component: benC.
* 4-Fluorocyclohexadiene-cis,cis-1,2-diol-1-carboxylate <=> 4-Fluorocatechol. 4-Fluorocyclohexadiene-cis,cis-1,2-diol-1-carboxylate + NAD+ <=> 4-Fluorocatechol + NADH + CO2 + H+ (R08113, EC 1.3.1.25). Catalysed by dihydroxycyclohexadiene carboxylate dehydrogenase: DM82_6196.
* L-Fucono-1,5-lactone <=> L-Fuconate. L-Fucono-1,5-lactone + H2O <=> L-Fuconate (R10689, EC 3.1.1.120). Catalysed by L-fucono-1,5-lactonase: DM82_4912.
* 2-Dehydro-3-deoxy-L-fuconate <=> 2,4-Diketo-3-deoxy-L-fuconate. 2-Dehydro-3-deoxy-L-fuconate + NAD+ <=> 2,4-Diketo-3-deoxy-L-fuconate + NADH + H+ (R10690, EC 1.1.1.434). Catalysed by 2-dehydro-3-deoxy-L-fuconate 4-dehydrogenase: DM82_4913.
* Tetrachlorocatechol <=> Tetrachloro-cis,cis-muconate. Tetrachlorocatechol + Oxygen <=> Tetrachloro-cis,cis-muconate (R09134, EC 1.13.11.1). Catalysed by catechol 1,2-dioxygenase: catA.
* 2,3,5-Trichlorodienelactone <=> 2,3,5-Trichloromaleylacetate. 2,3,5-Trichlorodienelactone + H2O <=> 2,3,5-Trichloromaleylacetate (R09136, EC 3.1.1.45). Catalysed by carboxymethylenebutenolidase: DM82_2988, DM82_6042.
* 3-Chloro-2-methyldienelactone <=> 3-Chloro-2-methylmaleylacetate. 3-Chloro-2-methyldienelactone + H2O <=> 3-Chloro-2-methylmaleylacetate (R09220, EC 3.1.1.45). Catalysed by carboxymethylenebutenolidase: DM82_2988, DM82_6042.
* 2-Chloro-5-methyl-cis-dienelactone <=> 2-Chloro-5-methylmaleylacetate. 2-Chloro-5-methyl-cis-dienelactone + H2O <=> 2-Chloro-5-methylmaleylacetate (R09222, EC 3.1.1.45). Catalysed by carboxymethylenebutenolidase: DM82_2988, DM82_6042.
* 5,5'-Dehydrodivanillate <=> 2,2',3-Trihydroxy-3'-methoxy-5,5'-dicarboxybiphenyl. 5,5'-Dehydrodivanillate + Oxygen + NADPH + H+ <=> 2,2',3-Trihydroxy-3'-methoxy-5,5'-dicarboxybiphenyl + NADP+ + H2O + Formaldehyde (R09275). Catalysed by 5,5'-dehydrodivanillate O-demethylase oxygenase subunit: DM82_4902.
* 1D-chiro-Inositol <=> 1-Keto-D-chiro-inositol. 1D-chiro-Inositol + NAD+ <=> 1-Keto-D-chiro-inositol + NADH + H+ (R09951, EC 1.1.1.369). Catalysed by myo-inositol 2-dehydrogenase / D-chiro-inositol 1-dehydrogenase: DM82_953, DM82_954.
* scyllo-Inositol <=> 2,4,6/3,5-Pentahydroxycyclohexanone. scyllo-Inositol + NADP+ <=> 2,4,6/3,5-Pentahydroxycyclohexanone + NADPH + H+ (R09954, EC 1.1.1.-). Catalysed by scyllo-inositol 2-dehydrogenase (NADP+): DM82_1078.
* Links beta-Citronellol and (R)-(+)-Citronellal. beta-Citronellol + NAD+ <=> (R)-(+)-Citronellal + NADH + H+ (R10125, EC 1.1.1.-). Catalysed by citronellol/citronellal dehydrogenase: DM82_6349; citronellol/citronellal dehydrogenase: DM82_6348.
* Links (-)-Citronellol and (S)-(-)-Citronellal. (-)-Citronellol + NAD+ <=> (S)-(-)-Citronellal + NADH + H+ (R10126, EC 1.1.1.-). Catalysed by citronellol/citronellal dehydrogenase: DM82_6349; citronellol/citronellal dehydrogenase: DM82_6348.
* Methanesulfonic acid <=> Sulfite. Methanesulfonic acid + Reduced FMN + Oxygen <=> FMN + Sulfite + H2O + Formaldehyde (R10206, EC 1.14.14.34, 1.14.14.5). Catalysed by FMN reductase: DM82_5583; alkanesulfonate monooxygenase: ssuD (DM82_1090), DM82_4795.
* beta-L-Fucopyranose <=> L-Fucono-1,5-lactone. beta-L-Fucopyranose + NADP+ <=> L-Fucono-1,5-lactone + NADPH + H+ (R13105, EC 1.1.1.435). Catalysed by L-fucose dehydrogenase: DM82_4915.
* 3,24-Dioxocholest-4-en-26-oyl-CoA <=> 3-Oxochol-4-en-24-oyl-CoA. 3,24-Dioxocholest-4-en-26-oyl-CoA + CoA <=> 3-Oxochol-4-en-24-oyl-CoA + Propanoyl-CoA (R13467, EC 2.3.1.16). Catalysed by acetyl-CoA acyltransferase: DM82_1595, DM82_2719, DM82_78.
* 3,22-Dioxochol-4-en-24-oyl-CoA <=> 3-Oxopregnene-20-carboxyl-CoA. 3,22-Dioxochol-4-en-24-oyl-CoA + CoA <=> 3-Oxopregnene-20-carboxyl-CoA + Acetyl-CoA (R13471, EC 2.3.1.16). Catalysed by acetyl-CoA acyltransferase: DM82_1595, DM82_2719, DM82_78.
* 3-[(3aS,4S,5R,7aS)-5-Hydroxy-7a-methyl-1-oxooctahydro-1H-inden-4-yl]-3-oxopropanoyl-CoA <=> (3aS,4S,5R,7aS)-5-Hydroxy-7a-methyl-1-oxooctahydro-1H-indene-4-carboxyl-CoA + Acetyl-CoA. 3-[(3aS,4S,5R,7aS)-5-Hydroxy-7a-methyl-1-oxooctahydro-1H-inden-4-yl]-3-oxopropanoyl-CoA + CoA <=> (3aS,4S,5R,7aS)-5-Hydroxy-7a-methyl-1-oxooctahydro-1H-indene-4-carboxyl-CoA + Acetyl-CoA (R13479, EC 2.3.1.16). Catalysed by acetyl-CoA acyltransferase: DM82_1595, DM82_2719, DM82_78.
* 9-Carboxy-6-methyl-3,7-dioxononanoyl-CoA <=> 7-Carboxy-4-methyl-5-oxoheptanoyl-CoA. 9-Carboxy-6-methyl-3,7-dioxononanoyl-CoA + CoA <=> 7-Carboxy-4-methyl-5-oxoheptanoyl-CoA + Acetyl-CoA (R13483, EC 2.3.1.16). Catalysed by acetyl-CoA acyltransferase: DM82_1595, DM82_2719, DM82_78.
* Guanidine <=> Carboxyguanidine. ATP + Guanidine + HCO3- <=> ADP + Orthophosphate + Carboxyguanidine (R13626, EC 6.3.4.26). Catalysed by urea/guanidine carboxylase: DM82_4197.

Other genes on the map:
* DM82_3223: alpha-methylacyl-CoA racemase [K01796; EC 5.1.99.4]
* DM82_5794: nitrate reductase delta subunit [K03533]
* fdx (DM82_1888): ferredoxin, 2Fe-2S type, ISC system [K04755]
* sfnG (DM82_4721): dimethyl sulfone monooxygenase SfnG [K17228; EC 1.14.14.35]
* DM82_6078: cupin domain protein [K26933; EC 4.2.99.25]

This pathway is Microbial metabolism in diverse environments - Burkholderia oklahomensis EO147.
KEGG pathway bok01120

Modules complete in this genome:
* Pentose phosphate pathway (Pentose phosphate cycle) (M00004)
* Pentose phosphate pathway, oxidative phase, glucose-6P => ribulose-5P (M00006)
* Pentose phosphate pathway, non-oxidative phase, fructose-6P => ribose-5P (M00007)
* Entner-Doudoroff pathway, glucose-6P => glyceraldehyde-3P + pyruvate (M00008)
* Assimilatory sulfate reduction, sulfate => H2S (M00176)
* Homoprotocatechuate degradation, homoprotocatechuate => 2-oxohept-3-enedioate (M00533)
* Assimilatory nitrate reduction, nitrate => ammonia (M00531)
* Dissimilatory nitrate reduction, nitrate => ammonia (M00530)
* Benzoate degradation, benzoate => catechol / methylbenzoate => methylcatechol (M00551)
* Anthranilate degradation, anthranilate => catechol (M00637)
* Catechol ortho-cleavage, catechol => 3-oxoadipate (M00568)
* Phosphate acetyltransferase-acetate kinase pathway, acetyl-CoA => acetate (M00579)
* CAM (Crassulacean acid metabolism), dark (M00168)
* Methylcitrate cycle (M00982)
